Metabolic pathways - Christiangramia forsetii (part 2 of 6)
KEGG pathway gfo01100
Organism: Christiangramia forsetii (Prokaryotes > Bacteria > Bacteroidota > Christiangramia)
Projected from a reference pathway through KEGG orthologs, so not all of it need apply to this organism.

Gluconeogenesis, oxaloacetate => fructose-6P (module M00003, complete in this genome):
7. Glycerone phosphate + D-Glyceraldehyde 3-phosphate <=> D-Fructose 1,6-bisphosphate. Reaction R01068 (fbaA), as in step 4 of module M00001.
8. D-Fructose 1,6-bisphosphate <=> D-Fructose 6-phosphate. D-Fructose 1,6-bisphosphate + H2O <=> D-Fructose 6-phosphate + Orthophosphate (R00762, EC 3.1.3.11). Catalysed by fructose-1,6-bisphosphatase I: fbp (GFO_1163), fbp (GFO_3521).

Tryptophan biosynthesis, chorismate => tryptophan (module M00023, complete in this genome):
1. Chorismate <=> Anthranilate. Chorismate + Ammonia <=> Anthranilate + Pyruvate + H2O (R00985, EC 4.1.3.27). Catalysed by anthranilate synthase component I: trpE (GFO_2668); anthranilate synthase component II: trpG (GFO_2669). Alternatively: Chorismate + L-Glutamine <=> Anthranilate + Pyruvate + L-Glutamate (R00986, EC 4.1.3.27). Catalysed by anthranilate synthase component I: trpE; anthranilate synthase component II: trpG.
2. Anthranilate <=> N-(5-Phospho-D-ribosyl)anthranilate. N-(5-Phospho-D-ribosyl)anthranilate + Diphosphate <=> Anthranilate + 5-Phospho-alpha-D-ribose 1-diphosphate (R01073, EC 2.4.2.18). Catalysed by anthranilate phosphoribosyltransferase: trpD (GFO_2670).
3. N-(5-Phospho-D-ribosyl)anthranilate <=> 1-(2-Carboxyphenylamino)-1-deoxy-D-ribulose 5-phosphate (R03509, EC 5.3.1.24). Catalysed by phosphoribosylanthranilate isomerase: trpF (GFO_2672).
4. 1-(2-Carboxyphenylamino)-1-deoxy-D-ribulose 5-phosphate <=> Indoleglycerol phosphate. 1-(2-Carboxyphenylamino)-1-deoxy-D-ribulose 5-phosphate <=> Indoleglycerol phosphate + CO2 + H2O (R03508, EC 4.1.1.48). Catalysed by indole-3-glycerol phosphate synthase: trpC (GFO_2671).
5. Indoleglycerol phosphate <=> L-Tryptophan. L-Serine + Indoleglycerol phosphate <=> L-Tryptophan + D-Glyceraldehyde 3-phosphate + H2O (R02722, EC 4.2.1.20). Catalysed by tryptophan synthase alpha chain: trpA (GFO_2674); tryptophan synthase beta chain: trpB (GFO_2673).

Threonine biosynthesis, aspartate => homoserine => threonine (module M00018, complete in this genome):
1. L-Aspartate <=> 4-Phospho-L-aspartate. Reaction R00480 (lysC, thrA), as in step 1 of module M00527.
2. 4-Phospho-L-aspartate <=> L-Aspartate 4-semialdehyde. Reaction R02291 (asd), as in step 2 of module M00527.
3. L-Aspartate 4-semialdehyde <=> L-Homoserine. L-Homoserine + NAD+ <=> L-Aspartate 4-semialdehyde + NADH + H+ (R01773, EC 1.1.1.3). Catalysed by homoserine dehydrogenase: hom (GFO_0318); bifunctional aspartokinase / homoserine dehydrogenase 1: thrA. Alternatively: L-Homoserine + NADP+ <=> L-Aspartate 4-semialdehyde + NADPH + H+ (R01775, EC 1.1.1.3). Catalysed by homoserine dehydrogenase: hom; bifunctional aspartokinase / homoserine dehydrogenase 1: thrA.
4. L-Homoserine <=> O-Phospho-L-homoserine. ATP + L-Homoserine <=> ADP + O-Phospho-L-homoserine (R01771, EC 2.7.1.39). Catalysed by homoserine kinase: thrB (GFO_1969).
5. O-Phospho-L-homoserine <=> L-Threonine. O-Phospho-L-homoserine + H2O <=> L-Threonine + Orthophosphate (R01466, EC 4.2.3.1). Catalysed by threonine synthase: thrC (GFO_1968).

Lycopene biosynthesis, geranylgeranyl-PP => lycopene (module M00097, complete in this genome):
1. Geranylgeranyl diphosphate <=> Prephytoene diphosphate. 2 Geranylgeranyl diphosphate <=> Diphosphate + Prephytoene diphosphate (R02065, EC 2.5.1.32). Catalysed by 15-cis-phytoene synthase: crtB (GFO_2500).
2. Prephytoene diphosphate <=> 15-cis-Phytoene. Prephytoene diphosphate <=> Diphosphate + 15-cis-Phytoene (R04218, EC 2.5.1.32). Catalysed by 15-cis-phytoene synthase: crtB.
3. 15-cis-Phytoene <=> 15,9'-dicis-Phytofluene. Reaction R09653. No gene is listed for this step.
4. 15,9'-dicis-Phytofluene <=> 9,15,9'-tricis-zeta-Carotene. Reaction R09654. No gene is listed for this step.
5. 9,15,9'-tricis-zeta-Carotene <=> 9,9'-dicis-zeta-Carotene. Reaction R09655. No gene is listed for this step.
6. 9,9'-dicis-zeta-Carotene <=> 7,9,9'-tricis-Neurosporene. Reaction R09656. No gene is listed for this step.
7. 7,9,9'-tricis-Neurosporene <=> 7,9,7',9'-tetracis-Lycopene. Reaction R09658. No gene is listed for this step.
8. 7,9,7',9'-tetracis-Lycopene <=> Lycopene. Reaction R07512. No gene is listed for this step.
9. From the product of step 2: 15-cis-Phytoene <=> all-trans-Phytofluene. 15-cis-Phytoene + Acceptor <=> all-trans-Phytofluene + Reduced acceptor (R09692, EC 1.3.99.28, 1.3.99.29, 1.3.99.31). Catalysed by phytoene desaturase: crtI (GFO_2499).
10. all-trans-Phytofluene <=> all-trans-zeta-Carotene. all-trans-Phytofluene + Acceptor <=> all-trans-zeta-Carotene + Reduced acceptor (R04787, EC 1.3.99.28, 1.3.99.29, 1.3.99.31). Catalysed by phytoene desaturase: crtI.
11. all-trans-zeta-Carotene <=> all-trans-Neurosporene. all-trans-zeta-Carotene + Reduced acceptor + Oxygen <=> all-trans-Neurosporene + 2 H2O + Acceptor (R04798, EC 1.3.99.26, 1.3.99.28, 1.3.99.31). Catalysed by phytoene desaturase: crtI.
12. all-trans-Neurosporene <=> Lycopene. all-trans-Neurosporene + Reduced acceptor + Oxygen <=> Lycopene + Acceptor + 2 H2O (R04800, EC 1.3.99.26, 1.3.99.31). Catalysed by phytoene desaturase: crtI.

Guanine ribonucleotide biosynthesis, IMP => GDP,GTP (module M00050, complete in this genome):
1. IMP <=> Xanthosine 5'-phosphate. IMP + NAD+ + H2O <=> Xanthosine 5'-phosphate + NADH + H+ (R01130, EC 1.1.1.205). Catalysed by IMP dehydrogenase: guaB (GFO_2510).
2. Xanthosine 5'-phosphate <=> GMP. ATP + Xanthosine 5'-phosphate + Ammonia <=> AMP + Diphosphate + GMP (R01230, EC 6.3.5.2). Catalysed by GMP synthase (glutamine-hydrolysing): guaA (GFO_2228). Alternatively: ATP + Xanthosine 5'-phosphate + L-Glutamine + H2O <=> AMP + Diphosphate + GMP + L-Glutamate (R01231, EC 6.3.5.2). Catalysed by GMP synthase (glutamine-hydrolysing): guaA.
3. GMP <=> GDP. ATP + GMP <=> ADP + GDP (R00332, EC 2.7.4.8). Catalysed by guanylate kinase: gmk (GFO_3432).
4. GDP <=> GTP. ATP + GDP <=> ADP + GTP (R00330, EC 2.7.4.6). Catalysed by nucleoside-diphosphate kinase: ndk.

Pyrimidine ribonucleotide biosynthesis, UMP => UDP/UTP,CDP/CTP (module M00052, complete in this genome):
1. UMP <=> UDP. ATP + UMP <=> ADP + UDP (R00158, EC 2.7.4.22). Catalysed by uridylate kinase: pyrH (GFO_0100).
2. UDP <=> UTP. ATP + UDP <=> ADP + UTP (R00156, EC 2.7.4.6). Catalysed by nucleoside-diphosphate kinase: ndk.
3. UTP <=> CTP. ATP + UTP + Ammonia <=> ADP + Orthophosphate + CTP (R00571, EC 6.3.4.2). Catalysed by CTP synthase: pyrG (GFO_2218). Alternatively: ATP + UTP + L-Glutamine + H2O <=> ADP + Orthophosphate + CTP + L-Glutamate (R00573, EC 6.3.4.2). Catalysed by CTP synthase: pyrG.
4. CTP <=> CDP. ATP + CDP <=> ADP + CTP (R00570, EC 2.7.4.6). Catalysed by nucleoside-diphosphate kinase: ndk.

Pantothenate biosynthesis, valine/L-aspartate => pantothenate (module M00119, complete in this genome):
1. L-Valine <=> 3-Methyl-2-oxobutanoic acid. Reaction R01214 (GFO_0499, ilvE), as in step 5 of module M00019.
2. 3-Methyl-2-oxobutanoic acid <=> 2-Dehydropantoate. 5,10-Methylenetetrahydrofolate + 3-Methyl-2-oxobutanoic acid + H2O <=> Tetrahydrofolate + 2-Dehydropantoate (R01226, EC 2.1.2.11). Catalysed by 3-methyl-2-oxobutanoate hydroxymethyltransferase: panB (GFO_2090).
3. 2-Dehydropantoate <=> (R)-Pantoate. (R)-Pantoate + NADP+ <=> 2-Dehydropantoate + NADPH + H+ (R02472, EC 1.1.1.169). Catalysed by 2-dehydropantoate 2-reductase: panE (GFO_3033).
4. New starting compound: L-Aspartate <=> beta-Alanine. L-Aspartate <=> beta-Alanine + CO2 (R00489, EC 4.1.1.11). Catalysed by aspartate 1-decarboxylase: panD (GFO_3543).
5. (R)-Pantoate + beta-Alanine <=> Pantothenate. ATP + (R)-Pantoate + beta-Alanine <=> AMP + Diphosphate + Pantothenate (R02473, EC 6.3.2.1). Catalysed by pantoate--beta-alanine ligase: panC (GFO_3544).

Pentose phosphate pathway, non-oxidative phase, fructose-6P => ribose-5P (module M00007, complete in this genome):
1. D-Fructose 6-phosphate + D-Glyceraldehyde 3-phosphate <=> D-Erythrose 4-phosphate + D-Xylulose 5-phosphate (R01067, EC 2.2.1.1). Catalysed by transketolase: GFO_0594, GFO_0595, tktA (GFO_0703), tktB (GFO_0704).
2. D-Erythrose 4-phosphate + D-Fructose 6-phosphate <=> Sedoheptulose 7-phosphate + D-Glyceraldehyde 3-phosphate. Sedoheptulose 7-phosphate + D-Glyceraldehyde 3-phosphate <=> D-Erythrose 4-phosphate + D-Fructose 6-phosphate (R08575, EC 2.2.1.2). Catalysed by transaldolase: tal (GFO_0702), tal (GFO_2258).
3. Sedoheptulose 7-phosphate + D-Glyceraldehyde 3-phosphate <=> D-Ribose 5-phosphate + D-Xylulose 5-phosphate (R01641, EC 2.2.1.1). Catalysed by transketolase: GFO_0594, GFO_0595, tktA, tktB.
4. D-Xylulose 5-phosphate <=> D-Ribulose 5-phosphate. D-Ribulose 5-phosphate <=> D-Xylulose 5-phosphate (R01529, EC 5.1.3.1). Catalysed by ribulose-phosphate 3-epimerase: cbbE (GFO_0377).
5. D-Ribulose 5-phosphate <=> D-Ribose 5-phosphate. D-Ribose 5-phosphate <=> D-Ribulose 5-phosphate (R01056, EC 5.3.1.6). Catalysed by ribose 5-phosphate isomerase B: GFO_3314.

Coenzyme A biosynthesis, pantothenate => CoA (module M00120, complete in this genome):
1. Pantothenate <=> D-4'-Phosphopantothenate. ATP + Pantothenate <=> ADP + D-4'-Phosphopantothenate (R03018, EC 2.7.1.33). Catalysed by type III pantothenate kinase: GFO_2981.
2. D-4'-Phosphopantothenate <=> (R)-4'-Phosphopantothenoyl-L-cysteine. CTP + D-4'-Phosphopantothenate + L-Cysteine <=> CMP + Diphosphate + (R)-4'-Phosphopantothenoyl-L-cysteine (R04231, EC 6.3.2.5). Catalysed by phosphopantothenoylcysteine decarboxylase / phosphopantothenate---cysteine ligase: coaBC (GFO_0650).
3. (R)-4'-Phosphopantothenoyl-L-cysteine <=> Pantetheine 4'-phosphate. (R)-4'-Phosphopantothenoyl-L-cysteine <=> Pantetheine 4'-phosphate + CO2 (R03269, EC 4.1.1.36). Catalysed by phosphopantothenoylcysteine decarboxylase / phosphopantothenate---cysteine ligase: coaBC.
4. Pantetheine 4'-phosphate <=> Dephospho-CoA. ATP + Pantetheine 4'-phosphate <=> Diphosphate + Dephospho-CoA (R03035, EC 2.7.7.3). Catalysed by pantetheine-phosphate adenylyltransferase: coaD (GFO_2685).
5. Dephospho-CoA <=> CoA. ATP + Dephospho-CoA <=> ADP + CoA (R00130, EC 2.7.1.24). Catalysed by dephospho-CoA kinase: coaE (GFO_0656).

Biotin biosynthesis, pimeloyl-ACP/CoA => biotin (module M00123, complete in this genome):
1. Pimeloyl-[acyl-carrier protein] <=> 8-Amino-7-oxononanoate. Pimeloyl-[acyl-carrier protein] + L-Alanine <=> 8-Amino-7-oxononanoate + Acyl-carrier protein + CO2 (R10124, EC 2.3.1.47). Catalysed by 8-amino-7-oxononanoate synthase: bioF (GFO_3561).
2. New starting compound: Pimeloyl-CoA <=> 8-Amino-7-oxononanoate. Pimeloyl-CoA + L-Alanine <=> 8-Amino-7-oxononanoate + CoA + CO2 (R03210, EC 2.3.1.47). Catalysed by 8-amino-7-oxononanoate synthase: bioF.
3. 8-Amino-7-oxononanoate <=> 7,8-Diaminononanoate. S-Adenosyl-L-methionine + 8-Amino-7-oxononanoate <=> S-Adenosyl-4-methylthio-2-oxobutanoate + 7,8-Diaminononanoate (R03231, EC 2.6.1.62). Catalysed by adenosylmethionine---8-amino-7-oxononanoate aminotransferase: bioA (GFO_3563).
4. 7,8-Diaminononanoate <=> Dethiobiotin. ATP + 7,8-Diaminononanoate + CO2 <=> ADP + Orthophosphate + Dethiobiotin (R03182, EC 6.3.3.3). Catalysed by dethiobiotin synthetase: bioD (GFO_3562).
5. Dethiobiotin <=> Biotin. Dethiobiotin + Sulfur donor + 2 S-Adenosyl-L-methionine + 2 e- + 2 H+ <=> Biotin + 2 L-Methionine + 2 5'-Deoxyadenosine (R01078, EC 2.8.1.6). Catalysed by biotin synthase: bioB (GFO_3566).

GDP-D-Rha4N biosynthesis, Fru-6P => GDP-D-Rha4N (module M01006, complete in this genome):
1. D-Fructose 6-phosphate <=> D-Mannose 6-phosphate. D-Mannose 6-phosphate <=> D-Fructose 6-phosphate (R00772, EC 5.3.1.8). Catalysed by mannose-6-phosphate isomerase: GFO_1692.
2. D-Mannose 6-phosphate <=> D-Mannose 1-phosphate (R01818, EC 5.4.2.8). Catalysed by phosphomannomutase: GFO_2056.
3. D-Mannose 1-phosphate <=> GDP-mannose. GTP + D-Mannose 1-phosphate <=> Diphosphate + GDP-mannose (R00885, EC 2.7.7.13). Catalysed by mannose-1-phosphate guanylyltransferase: manC (GFO_2884).
4. GDP-mannose <=> GDP-4-dehydro-6-deoxy-D-mannose. GDP-mannose <=> GDP-4-dehydro-6-deoxy-D-mannose + H2O (R00888, EC 4.2.1.47). Catalysed by GDPmannose 4,6-dehydratase: gmd (GFO_0553).
5. GDP-4-dehydro-6-deoxy-D-mannose <=> GDP-4-amino-4,6-dideoxy-alpha-D-mannose. GDP-4-amino-4,6-dideoxy-alpha-D-mannose + 2-Oxoglutarate <=> GDP-4-dehydro-6-deoxy-D-mannose + L-Glutamate (R10460, EC 2.6.1.102). Catalysed by perosamine synthetase: GFO_0550.

Adenine ribonucleotide biosynthesis, IMP => ADP,ATP (module M00049, complete in this genome):
1. IMP <=> N6-(1,2-Dicarboxyethyl)-AMP. GTP + IMP + L-Aspartate <=> GDP + Orthophosphate + N6-(1,2-Dicarboxyethyl)-AMP (R01135, EC 6.3.4.4). Catalysed by adenylosuccinate synthase: purA (GFO_0776).
2. N6-(1,2-Dicarboxyethyl)-AMP <=> AMP. N6-(1,2-Dicarboxyethyl)-AMP <=> Fumarate + AMP (R01083, EC 4.3.2.2). Catalysed by adenylosuccinate lyase: purB.
3. AMP <=> ADP. ATP + AMP <=> 2 ADP (R00127, EC 2.7.4.3). Catalysed by adenylate kinase: adk (GFO_2868).
4. ADP <=> ATP. ATP + NDP <=> ADP + Nucleoside triphosphate (R00331, EC 2.7.4.6). Catalysed by nucleoside-diphosphate kinase: ndk.

CMP-KDO biosynthesis, ribulose-5P => CMP-KDO (module M00063, complete in this genome):
1. D-Ribulose 5-phosphate <=> D-Arabinose 5-phosphate. D-Arabinose 5-phosphate <=> D-Ribulose 5-phosphate (R01530, EC 5.3.1.13). Catalysed by arabinose-5-phosphate isomerase: GFO_0591.
2. D-Arabinose 5-phosphate <=> 3-Deoxy-D-manno-octulosonate 8-phosphate. 3-Deoxy-D-manno-octulosonate 8-phosphate + Orthophosphate <=> Phosphoenolpyruvate + D-Arabinose 5-phosphate + H2O (R03254, EC 2.5.1.55). Catalysed by 2-dehydro-3-deoxyphosphooctonate aldolase (KDO 8-P synthase): kdsA (GFO_2550).
3. 3-Deoxy-D-manno-octulosonate 8-phosphate <=> 3-Deoxy-D-manno-octulosonate. 3-Deoxy-D-manno-octulosonate 8-phosphate + H2O <=> 3-Deoxy-D-manno-octulosonate + Orthophosphate (R03350, EC 3.1.3.45). Catalysed by 3-deoxy-D-manno-octulosonate 8-phosphate phosphatase (KDO 8-P phosphatase): kdsC (GFO_1811).
4. 3-Deoxy-D-manno-octulosonate <=> CMP-3-deoxy-D-manno-octulosonate. CTP + 3-Deoxy-D-manno-octulosonate <=> Diphosphate + CMP-3-deoxy-D-manno-octulosonate (R03351, EC 2.7.7.38). Catalysed by 3-deoxy-manno-octulosonate cytidylyltransferase (CMP-KDO synthetase): kdsB (GFO_1823).

Histidine degradation, histidine => N-formiminoglutamate => glutamate (module M00045, complete in this genome):
1. L-Histidine <=> Urocanate. L-Histidine <=> Urocanate + Ammonia (R01168, EC 4.3.1.3). Catalysed by histidine ammonia-lyase: hutH (GFO_1500), hutH (GFO_1668).
2. Urocanate <=> 4-Imidazolone-5-propanoate. 4-Imidazolone-5-propanoate <=> Urocanate + H2O (R02914, EC 4.2.1.49). Catalysed by urocanate hydratase: hutU (GFO_0235).
3. 4-Imidazolone-5-propanoate <=> N-Formimino-L-glutamate. 4-Imidazolone-5-propanoate + H2O <=> N-Formimino-L-glutamate (R02288, EC 3.5.2.7). Catalysed by imidazolonepropionase: hutI (GFO_0758).
4. N-Formimino-L-glutamate <=> N-Formyl-L-glutamate. Reaction R02286. No gene is listed for this step.
5. N-Formyl-L-glutamate <=> L-Glutamate. Reaction R00525. No gene is listed for this step.
Alternative to steps 4-5: N-Formimino-L-glutamate <=> L-Glutamate. N-Formimino-L-glutamate + H2O <=> L-Glutamate + Formamide (R02285, EC 3.5.3.8). Catalysed by formiminoglutamase: hutG (GFO_0757).

Glycine cleavage system (module M00621, complete in this genome):
1. Glycine + Lipoylprotein <=> [Protein]-S8-aminomethyldihydrolipoyllysine + CO2 (R03425, EC 1.4.4.2). Catalysed by glycine cleavage system P protein (glycine dehydrogenase): gcvP (GFO_2875).
2. [Protein]-S8-aminomethyldihydrolipoyllysine + Tetrahydrofolate <=> Dihydrolipoylprotein + 5,10-Methylenetetrahydrofolate + Ammonia (R04125, EC 2.1.2.10). Catalysed by glycine cleavage system T protein (aminomethyltransferase): gcvT (GFO_1498).
3. Dihydrolipoylprotein <=> Lipoylprotein. Dihydrolipoylprotein + NAD+ <=> Lipoylprotein + NADH + H+ (R03815, EC 1.8.1.4). Catalysed by dihydrolipoyl dehydrogenase: lpd.
4. From the substrate of step 2: Glycine + Tetrahydrofolate <=> Ammonia + 5,10-Methylenetetrahydrofolate. Glycine + Tetrahydrofolate + NAD+ <=> 5,10-Methylenetetrahydrofolate + Ammonia + CO2 + NADH + H+ (R01221, EC 1.4.1.27). Catalysed by glycine cleavage system P protein (glycine dehydrogenase): gcvP; dihydrolipoyl dehydrogenase: lpd; glycine cleavage system T protein (aminomethyltransferase): gcvT; glycine cleavage system H protein: gcvH (GFO_0183).

Galactose degradation, Leloir pathway, galactose => alpha-D-glucose-1P (module M00632, complete in this genome):
1. D-Galactose <=> alpha-D-Galactose (R10619, EC 5.1.3.3). Catalysed by aldose 1-epimerase: mro (GFO_0700), mro (GFO_2150).
2. alpha-D-Galactose <=> alpha-D-Galactose 1-phosphate. ATP + alpha-D-Galactose <=> ADP + alpha-D-Galactose 1-phosphate (R01092, EC 2.7.1.6). Catalysed by galactokinase: galK (GFO_2146).
3. alpha-D-Galactose 1-phosphate + UDP-glucose <=> UDP-alpha-D-galactose + D-Glucose 1-phosphate. UDP-glucose + alpha-D-Galactose 1-phosphate <=> D-Glucose 1-phosphate + UDP-alpha-D-galactose (R00955, EC 2.7.7.12). Catalysed by UDPglucose--hexose-1-phosphate uridylyltransferase: galT (GFO_2147).
4. UDP-alpha-D-galactose <=> UDP-glucose. UDP-glucose <=> UDP-alpha-D-galactose (R00291, EC 5.1.3.2). Catalysed by UDP-glucose 4-epimerase: galE (GFO_1521).

Leucine biosynthesis, 2-oxoisovalerate => 2-oxoisocaproate (module M00432, complete in this genome):
1. 3-Methyl-2-oxobutanoic acid + Acetyl-CoA <=> alpha-Isopropylmalate. alpha-Isopropylmalate + CoA <=> Acetyl-CoA + 3-Methyl-2-oxobutanoic acid + H2O (R01213, EC 2.3.3.13). Catalysed by 2-isopropylmalate synthase: leuA (GFO_2095).
2. alpha-Isopropylmalate => (2R,3S)-3-Isopropylmalate. alpha-Isopropylmalate <=> 2-Isopropylmaleate + H2O (R03968, EC 4.2.1.33). Catalysed by 3-isopropylmalate/(R)-2-methylmalate dehydratase large subunit: leuC (GFO_2096); 3-isopropylmalate/(R)-2-methylmalate dehydratase small subunit: leuD (GFO_2097). Then: (2R,3S)-3-Isopropylmalate <=> 2-Isopropylmaleate + H2O (R04001, EC 4.2.1.33). Catalysed by 3-isopropylmalate/(R)-2-methylmalate dehydratase large subunit: leuC; 3-isopropylmalate/(R)-2-methylmalate dehydratase small subunit: leuD.
3. (2R,3S)-3-Isopropylmalate <=> 4-Methyl-2-oxopentanoate. (2R,3S)-3-Isopropylmalate + NAD+ <=> (2S)-2-Isopropyl-3-oxosuccinate + NADH + H+ (R04426, EC 1.1.1.85). Catalysed by 3-isopropylmalate dehydrogenase: leuB (GFO_2098). Then: 4-Methyl-2-oxopentanoate + CO2 <=> (2S)-2-Isopropyl-3-oxosuccinate (R01652). Non-enzymatic.

Fatty acid biosynthesis, initiation (module M00082, complete in this genome):
1. Acetyl-CoA <=> Malonyl-CoA. ATP + Acetyl-CoA + HCO3- <=> ADP + Orthophosphate + Malonyl-CoA (R00742, EC 6.4.1.2). Catalysed by acetyl-CoA carboxylase, biotin carboxylase subunit: accC (GFO_3345); acetyl-CoA carboxylase carboxyl transferase subunit alpha: accA (GFO_0598); acetyl-CoA carboxylase carboxyl transferase subunit beta: accD (GFO_0383); acetyl-CoA carboxylase biotin carboxyl carrier protein: accB (GFO_3344).
2. Malonyl-CoA <=> Malonyl-[acyl-carrier protein]. Malonyl-CoA + Acyl-carrier protein <=> CoA + Malonyl-[acyl-carrier protein] (R01626, EC 2.3.1.39). Catalysed by [acyl-carrier-protein] S-malonyltransferase: fabD (GFO_0276).
3. From the substrate of step 1: Acetyl-CoA <=> Acetyl-[acyl-carrier protein]. Reaction R01624. No gene is listed for this step.
4. Acetyl-[acyl-carrier protein] + Malonyl-[acyl-carrier protein] <=> Acetoacetyl-[acp]. Reaction R04355 (GFO_1660, fabF), as in step 1 of module M00083.
Alternative to steps 3-4: Acetyl-CoA + Malonyl-[acyl-carrier protein] <=> Acetoacetyl-[acp]. Acetyl-CoA + Malonyl-[acyl-carrier protein] <=> Acetoacetyl-[acp] + CoA + CO2 (R10707, EC 2.3.1.180). Catalysed by 3-oxoacyl-[acyl-carrier-protein] synthase III: fabH (GFO_2339), fabH (GFO_2876), fabH (GFO_3343).

dTDP-L-Rha biosynthesis, Glc-1P => dTDP-L-Rha (module M00793, complete in this genome):
1. D-Glucose 1-phosphate <=> dTDP-glucose. dTTP + D-Glucose 1-phosphate <=> Diphosphate + dTDP-glucose (R02328, EC 2.7.7.24). Catalysed by glucose-1-phosphate thymidylyltransferase: rmlA (GFO_2036), GFO_3260.
2. dTDP-glucose <=> dTDP-4-oxo-6-deoxy-D-glucose. dTDP-glucose <=> dTDP-4-oxo-6-deoxy-D-glucose + H2O (R06513, EC 4.2.1.46). Catalysed by dTDP-glucose 4,6-dehydratase: rfbB (GFO_2037), GFO_3285.
3. dTDP-4-oxo-6-deoxy-D-glucose <=> dTDP-4-dehydro-beta-L-rhamnose (R06514, EC 5.1.3.13). Catalysed by dTDP-4-dehydrorhamnose 3,5-epimerase: rfbC (GFO_3287).
4. dTDP-4-dehydro-beta-L-rhamnose <=> dTDP-L-rhamnose. dTDP-L-rhamnose + NADP+ <=> dTDP-4-dehydro-beta-L-rhamnose + NADPH + H+ (R02777, EC 1.1.1.133). Catalysed by dTDP-4-dehydrorhamnose reductase: rfbD (GFO_3286).

Lipoic acid biosynthesis, plants and bacteria, octanoyl-ACP => dihydrolipoyl-E2/H (module M00881, complete in this genome):
1. Octanoyl-[acp] <=> [Lipoyl-carrier protein E2]-N6-octanoyl-L-lysine. Octanoyl-[acp] + Lipoyl-carrier protein E2 <=> [Lipoyl-carrier protein E2]-N6-octanoyl-L-lysine + Acyl-carrier protein (R12427, EC 2.3.1.181). Catalysed by lipoyl(octanoyl) transferase: lipB (GFO_2925).
2. [Lipoyl-carrier protein E2]-N6-octanoyl-L-lysine <=> Enzyme N6-(dihydrolipoyl)lysine. [Lipoyl-carrier protein E2]-N6-octanoyl-L-lysine + [Fe-S] cluster scaffold protein carrying a [4Fe-4S]2+ cluster + 2 S-Adenosyl-L-methionine + 2 Reduced [2Fe-2S] ferredoxin + 8 H+ <=> Enzyme N6-(dihydrolipoyl)lysine + [Fe-S] cluster scaffold protein + 2 Hydrogen sulfide + 4 Fe2+ + 2 L-Methionine + 2 5'-Deoxyadenosine + 2 Oxidized [2Fe-2S] ferredoxin (R12423, EC 2.8.1.8). Catalysed by lipoyl synthase: lipA (GFO_2703).
3. From the substrate of step 1: Octanoyl-[acp] <=> [Glycine cleavage system H]-N6-octanoyl-L-lysine. Octanoyl-[acp] + Glycine cleavage system H <=> [Glycine cleavage system H]-N6-octanoyl-L-lysine + Acyl-carrier protein (R12428, EC 2.3.1.181). Catalysed by lipoyl(octanoyl) transferase: lipB.
4. [Glycine cleavage system H]-N6-octanoyl-L-lysine <=> Dihydrolipoylprotein. [Glycine cleavage system H]-N6-octanoyl-L-lysine + [Fe-S] cluster scaffold protein carrying a [4Fe-4S]2+ cluster + 2 S-Adenosyl-L-methionine + 2 Reduced [2Fe-2S] ferredoxin + 8 H+ <=> Dihydrolipoylprotein + [Fe-S] cluster scaffold protein + 2 Hydrogen sulfide + 4 Fe2+ + 2 L-Methionine + 2 5'-Deoxyadenosine + 2 Oxidized [2Fe-2S] ferredoxin (R12424, EC 2.8.1.8). Catalysed by lipoyl synthase: lipA.

Proline metabolism (module M00972, complete in this genome):
1. L-Ornithine <=> L-Glutamate 5-semialdehyde. L-Ornithine + 2-Oxoglutarate <=> L-Glutamate 5-semialdehyde + L-Glutamate (R00667, EC 2.6.1.13). Catalysed by ornithine--oxo-acid transaminase: oat (GFO_1886).
2. L-Glutamate 5-semialdehyde <=> (S)-1-Pyrroline-5-carboxylate. L-Glutamate 5-semialdehyde <=> (S)-1-Pyrroline-5-carboxylate + H2O (R03314). Non-enzymatic.
3. (S)-1-Pyrroline-5-carboxylate <=> L-Proline. L-Proline + NAD+ <=> (S)-1-Pyrroline-5-carboxylate + NADH + H+ (R01248, EC 1.5.1.2). Catalysed by pyrroline-5-carboxylate reductase: proC (GFO_1961), GFO_2105. Alternatively: L-Proline + NADP+ <=> (S)-1-Pyrroline-5-carboxylate + NADPH + H+ (R01251, EC 1.5.1.2). Catalysed by pyrroline-5-carboxylate reductase: proC, GFO_2105.
4. L-Proline <=> (S)-1-Pyrroline-5-carboxylate. L-Proline + Quinone <=> (S)-1-Pyrroline-5-carboxylate + Hydroquinone (R01253, EC 1.5.5.2). Catalysed by proline dehydrogenase: GFO_1493.

UDP-GalNAcA biosynthesis, UDP-GlcNAc => UDP-GalNAcA (module M01036, complete in this genome):
1. UDP-N-acetyl-alpha-D-glucosamine <=> UDP-N-acetyl-2-amino-2-deoxy-D-glucuronate. UDP-N-acetyl-alpha-D-glucosamine + 2 NAD+ + H2O <=> UDP-N-acetyl-2-amino-2-deoxy-D-glucuronate + 2 NADH + 2 H+ (R00421, EC 1.1.1.136). Catalysed by UDP-N-acetyl-D-glucosamine/UDP-N-acetyl-D-galactosamine dehydrogenase: GFO_2039.
2. UDP-N-acetyl-2-amino-2-deoxy-D-glucuronate <=> UDP-N-acetyl-D-galactosaminuronic acid (R08706, EC 5.1.3.45). Catalysed by UDP-N-acetylglucosamine/UDP-N-acetyl-alpha-D-glucosaminouronate 4-epimerase: GFO_2041.
3. From the substrate of step 1: UDP-N-acetyl-alpha-D-glucosamine <=> UDP-N-acetyl-D-galactosamine (R00418, EC 5.1.3.7). Catalysed by UDP-N-acetylglucosamine/UDP-N-acetyl-alpha-D-glucosaminouronate 4-epimerase: GFO_2041.
4. UDP-N-acetyl-D-galactosamine <=> UDP-N-acetyl-D-galactosaminuronic acid. UDP-N-acetyl-D-galactosamine + 2 NAD+ + H2O <=> UDP-N-acetyl-D-galactosaminuronic acid + 2 NADH + 2 H+ (R06894, EC 1.1.1.-). Catalysed by UDP-N-acetyl-D-glucosamine/UDP-N-acetyl-D-galactosamine dehydrogenase: GFO_2039.

Zeaxanthin biosynthesis, lycopene => beta-carotene => zeaxanthin (module M01045, complete in this genome):
1. Lycopene <=> gamma-Carotene (R05341, EC 5.5.1.19). Catalysed by lycopene beta-cyclase: crtY (GFO_2502).
2. gamma-Carotene <=> beta-Carotene (R03824, EC 5.5.1.19). Catalysed by lycopene beta-cyclase: crtY.
3. beta-Carotene => beta-Cryptoxanthin. beta-Carotene + 2 Reduced ferredoxin + H+ + Oxygen <=> beta-Cryptoxanthin + 2 Oxidized ferredoxin + H2O (R07558, EC 1.14.15.24). Catalysed by beta-carotene 3-hydroxylase: crtZ (GFO_2501).
4. beta-Cryptoxanthin => Zeaxanthin. beta-Cryptoxanthin + 2 Reduced ferredoxin + H+ + Oxygen <=> Zeaxanthin + 2 Oxidized ferredoxin + H2O (R07559, EC 1.14.15.24). Catalysed by beta-carotene 3-hydroxylase: crtZ.

C10-C20 isoprenoid biosynthesis, bacteria (module M00364, complete in this genome):
1. Dimethylallyl diphosphate + Isopentenyl diphosphate <=> Geranyl diphosphate. Dimethylallyl diphosphate + Isopentenyl diphosphate <=> Diphosphate + Geranyl diphosphate (R01658, EC 2.5.1.1). Catalysed by geranylgeranyl diphosphate synthase, type II: GFO_3084.
2. Geranyl diphosphate + Isopentenyl diphosphate <=> trans,trans-Farnesyl diphosphate. Geranyl diphosphate + Isopentenyl diphosphate <=> Diphosphate + trans,trans-Farnesyl diphosphate (R02003, EC 2.5.1.10). Catalysed by geranylgeranyl diphosphate synthase, type II: GFO_3084.
3. trans,trans-Farnesyl diphosphate + Isopentenyl diphosphate <=> Geranylgeranyl diphosphate. trans,trans-Farnesyl diphosphate + Isopentenyl diphosphate <=> Diphosphate + Geranylgeranyl diphosphate (R02061, EC 2.5.1.29). Catalysed by geranylgeranyl diphosphate synthase, type II: GFO_3084.

Proline biosynthesis, glutamate => proline (module M00015, complete in this genome):
1. L-Glutamate <=> L-Glutamyl 5-phosphate. ATP + L-Glutamate <=> ADP + L-Glutamyl 5-phosphate (R00239, EC 2.7.2.11). Catalysed by glutamate 5-kinase: proB (GFO_1962).
2. L-Glutamyl 5-phosphate <=> L-Glutamate 5-semialdehyde. L-Glutamate 5-semialdehyde + Orthophosphate + NADP+ <=> L-Glutamyl 5-phosphate + NADPH + H+ (R03313, EC 1.2.1.41). Catalysed by glutamate-5-semialdehyde dehydrogenase: proA (GFO_1963).
3. L-Glutamate 5-semialdehyde <=> (S)-1-Pyrroline-5-carboxylate. L-Glutamate 5-semialdehyde <=> (S)-1-Pyrroline-5-carboxylate + H2O (R03314). Non-enzymatic.
4. (S)-1-Pyrroline-5-carboxylate <=> L-Proline. Reaction R01251 (proC, GFO_2105), as in step 3 of module M00972.

Phosphatidylethanolamine (PE) biosynthesis, PA => PS => PE (module M00093, complete in this genome):
1. Phosphatidate <=> CDP-diacylglycerol. CTP + Phosphatidate <=> Diphosphate + CDP-diacylglycerol (R01799, EC 2.7.7.41). Catalysed by phosphatidate cytidylyltransferase: cdsA (GFO_2696).
2. CDP-diacylglycerol <=> Phosphatidylserine. CDP-diacylglycerol + L-Serine <=> CMP + Phosphatidylserine (R01800, EC 2.7.8.8). Catalysed by CDP-diacylglycerol---serine O-phosphatidyltransferase: pssA (GFO_0587).
3. Phosphatidylserine <=> Phosphatidylethanolamine. Phosphatidylserine <=> Phosphatidylethanolamine + CO2 (R02055, EC 4.1.1.65). Catalysed by phosphatidylserine decarboxylase: psd (GFO_2697).

UDP-GlcA/GalA biosynthesis, UDP-Glc => UDP-GlcA => UDP-GalA (module M00999, complete in this genome):
1. UDP-glucose <=> UDP-glucuronate. UDP-glucose + H2O + 2 NAD+ <=> UDP-glucuronate + 2 NADH + 2 H+ (R00286, EC 1.1.1.22). Catalysed by UDPglucose 6-dehydrogenase: GFO_2038.
2. UDP-glucuronate <=> UDP-D-galacturonate (R01385, EC 5.1.3.6). Catalysed by UDP-glucuronate 4-epimerase: GFO_0148, GFO_1220.

Tetrahydrofolate biosynthesis, GTP => THF (module M00126, partly present):
1. GTP <=> Formamidopyrimidine nucleoside triphosphate. GTP + H2O <=> Formamidopyrimidine nucleoside triphosphate (R00428, EC 3.5.4.16). Catalysed by GTP cyclohydrolase IA: folE (GFO_1462), folE (GFO_2740).
2. Formamidopyrimidine nucleoside triphosphate <=> 2,5-Diaminopyrimidine nucleoside triphosphate. Formamidopyrimidine nucleoside triphosphate + H2O <=> 2,5-Diaminopyrimidine nucleoside triphosphate + Formate (R05046, EC 3.5.4.16). Catalysed by GTP cyclohydrolase IA: folE.
3. 2,5-Diaminopyrimidine nucleoside triphosphate <=> 2,5-Diamino-6-(5'-triphosphoryl-3',4'-trihydroxy-2'-oxopentyl)-amino-4-oxopyrimidine (R05048, EC 3.5.4.16). Catalysed by GTP cyclohydrolase IA: folE.
4. 2,5-Diamino-6-(5'-triphosphoryl-3',4'-trihydroxy-2'-oxopentyl)-amino-4-oxopyrimidine <=> 7,8-Dihydroneopterin 3'-triphosphate. 7,8-Dihydroneopterin 3'-triphosphate + H2O <=> 2,5-Diamino-6-(5'-triphosphoryl-3',4'-trihydroxy-2'-oxopentyl)-amino-4-oxopyrimidine (R04639, EC 3.5.4.16). Catalysed by GTP cyclohydrolase IA: folE.
5. 7,8-Dihydroneopterin 3'-triphosphate <=> Dihydroneopterin phosphate. Reaction R04638. No gene is listed for this step.
6. Dihydroneopterin phosphate <=> 7,8-Dihydroneopterin. Reaction R04621. No gene is listed for this step.
Alternative to steps 5-6: 7,8-Dihydroneopterin 3'-triphosphate <=> 7,8-Dihydroneopterin. 7,8-Dihydroneopterin 3'-triphosphate + 3 H2O <=> 7,8-Dihydroneopterin + 3 Orthophosphate (R04620, EC 3.1.3.1). Catalysed by alkaline phosphatase D: GFO_0789.
7. 7,8-Dihydroneopterin <=> 6-(Hydroxymethyl)-7,8-dihydropterin. 7,8-Dihydroneopterin <=> Glycolaldehyde + 6-(Hydroxymethyl)-7,8-dihydropterin (R03504, EC 4.1.2.25). Catalysed by 7,8-dihydroneopterin aldolase/epimerase/oxygenase: folB (GFO_3309).
8. 6-(Hydroxymethyl)-7,8-dihydropterin <=> 6-Hydroxymethyl-7,8-dihydropterin diphosphate. Reaction R03503. No gene is listed for this step.
9. From the product of step 7: 6-(Hydroxymethyl)-7,8-dihydropterin <=> Dihydropteroate. 6-(Hydroxymethyl)-7,8-dihydropterin + 4-Aminobenzoate <=> Dihydropteroate + H2O (R03066, EC 2.5.1.15). Catalysed by dihydropteroate synthase: folP (GFO_0429).
10. From the product of step 8: 6-Hydroxymethyl-7,8-dihydropterin diphosphate <=> Dihydropteroate. 6-Hydroxymethyl-7,8-dihydropterin diphosphate + 4-Aminobenzoate <=> Diphosphate + Dihydropteroate (R03067, EC 2.5.1.15). Catalysed by dihydropteroate synthase: folP.
11. Dihydropteroate <=> Dihydrofolate. ATP + Dihydropteroate + L-Glutamate <=> ADP + Orthophosphate + Dihydrofolate (R02237, EC 6.3.2.12, 6.3.2.17). Catalysed by dihydrofolate synthase / folylpolyglutamate synthase: folC (GFO_2899).
12. Dihydrofolate <=> Tetrahydrofolate. Tetrahydrofolate + NAD+ <=> Dihydrofolate + NADH + H+ (R00936, EC 1.5.1.3). Catalysed by dihydrofolate reductase: dfrA (GFO_0279). Alternatively: Tetrahydrofolate + NADP+ <=> Dihydrofolate + NADPH + H+ (R00939, EC 1.5.1.3). Catalysed by dihydrofolate reductase: dfrA.

KDO2-lipid A biosynthesis, Raetz pathway, LpxL-LpxM type (module M00060, partly present):
1. UDP-N-acetyl-alpha-D-glucosamine <=> UDP-3-O-(3-hydroxytetradecanoyl)-N-acetylglucosamine. (3R)-3-Hydroxytetradecanoyl-[acyl-carrier protein] + UDP-N-acetyl-alpha-D-glucosamine <=> Acyl-carrier protein + UDP-3-O-(3-hydroxytetradecanoyl)-N-acetylglucosamine (R04567, EC 2.3.1.129). Catalysed by UDP-N-acetylglucosamine acyltransferase: lpxA (GFO_1774).
2. UDP-3-O-(3-hydroxytetradecanoyl)-N-acetylglucosamine <=> UDP-3-O-(3-hydroxytetradecanoyl)-D-glucosamine. UDP-3-O-(3-hydroxytetradecanoyl)-N-acetylglucosamine + H2O <=> UDP-3-O-(3-hydroxytetradecanoyl)-D-glucosamine + Acetate (R04587, EC 3.5.1.108). Catalysed by UDP-3-O-[3-hydroxymyristoyl] N-acetylglucosamine deacetylase / 3-hydroxyacyl-[acyl-carrier-protein] dehydratase: lpxC_fabZ.
3. UDP-3-O-(3-hydroxytetradecanoyl)-D-glucosamine <=> UDP-2,3-bis(3-hydroxytetradecanoyl)glucosamine. UDP-3-O-(3-hydroxytetradecanoyl)-D-glucosamine + (3R)-3-Hydroxytetradecanoyl-[acyl-carrier protein] <=> UDP-2,3-bis(3-hydroxytetradecanoyl)glucosamine + Acyl-carrier protein (R04550, EC 2.3.1.191). Catalysed by UDP-3-O-[3-hydroxymyristoyl] glucosamine N-acyltransferase: lpxD (GFO_1772), lpxD (GFO_1776).
4. UDP-2,3-bis(3-hydroxytetradecanoyl)glucosamine <=> Lipid X. UDP-2,3-bis(3-hydroxytetradecanoyl)glucosamine + H2O <=> UMP + Lipid X (R04549, EC 3.6.1.54). Catalysed by UDP-2,3-diacylglucosamine hydrolase: GFO_3362.
5. UDP-2,3-bis(3-hydroxytetradecanoyl)glucosamine + Lipid X <=> Lipid A disaccharide. UDP-2,3-bis(3-hydroxytetradecanoyl)glucosamine + Lipid X <=> UDP + Lipid A disaccharide (R04606, EC 2.4.1.182). Catalysed by lipid-A-disaccharide synthase: lpxB (GFO_2966).
6. Lipid A disaccharide <=> 2,3,2'3'-Tetrakis(3-hydroxytetradecanoyl)-D-glucosaminyl-1,6-beta-D-glucosamine 1,4'-bisphosphate. ATP + Lipid A disaccharide <=> ADP + 2,3,2'3'-Tetrakis(3-hydroxytetradecanoyl)-D-glucosaminyl-1,6-beta-D-glucosamine 1,4'-bisphosphate (R04657, EC 2.7.1.130). Catalysed by tetraacyldisaccharide 4'-kinase: lpxK (GFO_2706).
7. 2,3,2'3'-Tetrakis(3-hydroxytetradecanoyl)-D-glucosaminyl-1,6-beta-D-glucosamine 1,4'-bisphosphate <=> 3-Deoxy-D-manno-octulosonyl-lipid IV(A). 2,3,2'3'-Tetrakis(3-hydroxytetradecanoyl)-D-glucosaminyl-1,6-beta-D-glucosamine 1,4'-bisphosphate + CMP-3-deoxy-D-manno-octulosonate <=> 3-Deoxy-D-manno-octulosonyl-lipid IV(A) + CMP (R04658, EC 2.4.99.12). Catalysed by 3-deoxy-D-manno-octulosonic-acid transferase: kdtA (GFO_0273).
